A KEGG organism pathway
Organism: Ramlibacter tataouinensis (Prokaryotes > Bacteria > Betaproteobacteria > Ramlibacter) (part 6 of 8)
Projected from a reference pathway through KEGG orthologs, so not all of it need apply to this organism.

[Further reactions]
* Malonyl-[acyl-carrier protein] + Hexadecanoyl-[acp] <=> 3-Oxostearoyl-[acp]. Hexadecanoyl-[acp] + Malonyl-[acyl-carrier protein] <=> 3-Oxostearoyl-[acp] + Acyl-carrier protein + CO2 (R07762, EC 2.3.1.179, 2.3.1.41). Catalysed by 3-oxoacyl-[acyl-carrier-protein] synthase I: fabB; 3-oxoacyl-[acyl-carrier-protein] synthase II: fabF.
* 3-Oxostearoyl-[acp] <=> (3R)-3-Hydroxyoctadecanoyl-[acyl-carrier protein]. 3-Oxostearoyl-[acp] + NADPH + H+ <=> (3R)-3-Hydroxyoctadecanoyl-[acyl-carrier protein] + NADP+ (R07763, EC 1.1.1.100). Catalysed by 3-oxoacyl-[acyl-carrier protein] reductase: Rta_02640, Rta_04930, Rta_14330, Rta_17220, Rta_22710, Rta_23110, fabG, Rta_31880.
* (3R)-3-Hydroxyoctadecanoyl-[acyl-carrier protein] <=> (2E)-Octadecenoyl-[acp]. (3R)-3-Hydroxyoctadecanoyl-[acyl-carrier protein] <=> (2E)-Octadecenoyl-[acp] + H2O (R07764, EC 2.3.1.-, 4.2.1.-). Catalysed by 3-hydroxyacyl-[acyl-carrier-protein] dehydratase: Rta_17540.
* (2E)-Octadecenoyl-[acp] <=> Octadecanoyl-[acyl-carrier protein]. (2E)-Octadecenoyl-[acp] + NADH + H+ <=> Octadecanoyl-[acyl-carrier protein] + NAD+ (R07765, EC 1.3.1.9). Catalysed by enoyl-[acyl-carrier protein] reductase I: fabI.
* Retinol <=> Retinal. Retinol + NAD+ <=> Retinal + NADH + H+ (R02124, EC 1.1.1.1). Catalysed by S-(hydroxymethyl)glutathione dehydrogenase / alcohol dehydrogenase: adhC (Rta_01030), Rta_01070.
* Links beta-Carotene and Zeaxanthin. beta-Carotene + 4 Reduced ferredoxin + 2 H+ + 2 Oxygen <=> Zeaxanthin + 4 Oxidized ferredoxin + 2 H2O (R09747, EC 1.14.15.24). Catalysed by beta-carotene 3-hydroxylase: Rta_07680.
* Zeaxanthin <=> Adonixanthin. Zeaxanthin + 2 Reduced acceptor + 2 Oxygen <=> Adonixanthin + 2 Acceptor + 3 H2O (R07571, EC 1.14.99.64). Catalysed by beta-carotene/zeaxanthin 4-ketolase: Rta_07690.
* Adonixanthin <=> Astaxanthin. Adonixanthin + 2 Reduced acceptor + 2 Oxygen <=> Astaxanthin + 2 Acceptor + 3 H2O (R07573, EC 1.14.99.64). Catalysed by beta-carotene/zeaxanthin 4-ketolase: Rta_07690.
* CoA <=> Acyl-carrier protein. CoA + Apo-[acyl-carrier protein] <=> Adenosine 3',5'-bisphosphate + Acyl-carrier protein (R01625, EC 2.7.8.7, 2.7.8.-). Catalysed by holo-[acyl-carrier protein] synthase: acpS (Rta_28370); 4'-phosphopantetheinyl transferase: Rta_30430.
* Acetyl-CoA <=> Malonyl-CoA. Malonyl-CoA <=> Acetyl-CoA + CO2 (R00233, EC 4.1.1.9). Catalysed by malonyl-CoA decarboxylase: Rta_16180.
* Acetoacetyl-CoA <=> Acetoacetate. Succinyl-CoA + Acetoacetate <=> Succinate + Acetoacetyl-CoA (R00410, EC 2.8.3.5). Catalysed by 3-oxoacid CoA-transferase subunit A: Rta_14810; 3-oxoacid CoA-transferase subunit B: Rta_14820.
* Acetoacetyl-CoA <=> Acetoacetate. ATP + Acetoacetate + CoA <=> AMP + Diphosphate + Acetoacetyl-CoA (R01357, EC 6.2.1.16). Catalysed by acetoacetyl-CoA synthetase: Rta_00980.
* Acetoacetyl-CoA <=> (S)-3-Hydroxybutanoyl-CoA. (S)-3-Hydroxybutanoyl-CoA + NADP+ <=> Acetoacetyl-CoA + NADPH + H+ (R01976, EC 1.1.1.157). Catalysed by 3-hydroxybutyryl-CoA dehydrogenase: Rta_22040.
* (R)-3-Hydroxybutanoyl-CoA <=> Poly-beta-hydroxybutyrate. n (R)-3-Hydroxybutanoyl-CoA <=> Poly-beta-hydroxybutyrate + n CoA (R04254, EC 2.3.1.304). Catalysed by poly[(R)-3-hydroxyalkanoate] polymerase subunit PhaC: phbC (Rta_18090).
* Poly-beta-hydroxybutyrate <=> (R)-3-((R)-3-Hydroxybutanoyloxy)butanoate. Poly-beta-hydroxybutyrate + H2O <=> Poly[(R)-3-hydroxybutanoate]x + (R)-3-((R)-3-Hydroxybutanoyloxy)butanoate (R05118, EC 3.1.1.75). Catalysed by poly(3-hydroxybutyrate) depolymerase: Rta_18320.
* (R)-3-((R)-3-Hydroxybutanoyloxy)butanoate <=> (R)-3-Hydroxybutanoate. (R)-3-((R)-3-Hydroxybutanoyloxy)butanoate + H2O <=> 2 (R)-3-Hydroxybutanoate (R00048, EC 3.1.1.22). Catalysed by hydroxybutyrate-dimer hydrolase: Rta_15680.
* 3-Oxopropanoate <=> beta-Alanine. L-Alanine + 3-Oxopropanoate <=> Pyruvate + beta-Alanine (R00907, EC 2.6.1.18). Catalysed by beta-alanine--pyruvate transaminase: Rta_36600.
* Methylmalonate <=> (R)-Methylmalonyl-CoA. Methylmalonate + CoA + ATP <=> (R)-Methylmalonyl-CoA + AMP + Diphosphate (R03383, EC 6.2.1.-). Catalysed by malonyl-CoA/methylmalonyl-CoA synthetase: Rta_16200.
* Propanoyl-CoA <=> 2-Methylacetoacetyl-CoA. Propanoyl-CoA + Acetyl-CoA <=> CoA + 2-Methylacetoacetyl-CoA (R00927, EC 2.3.1.16). Catalysed by acetyl-CoA acyltransferase: Rta_20040, fadA.
* Propanoyl-CoA <=> Enzyme N6-(S-propyldihydrolipoyl)lysine. Propanoyl-CoA + Enzyme N6-(dihydrolipoyl)lysine <=> CoA + Enzyme N6-(S-propyldihydrolipoyl)lysine (R10998, EC 2.3.1.168). Catalysed by 2-oxoisovalerate dehydrogenase E2 component (dihydrolipoyl transacylase): bkdB.
* 2,5-Dichloro-4-oxohex-2-enedioate <=> 2,5-Dichloro-carboxymethylenebut-2-en-4-olide. 2,5-Dichloro-carboxymethylenebut-2-en-4-olide + H2O <=> 2,5-Dichloro-4-oxohex-2-enedioate (R06835, EC 3.1.1.45). Catalysed by carboxymethylenebutenolidase: Rta_12880.
* Fumarate <=> L-Aspartate. L-Aspartate <=> Fumarate + Ammonia (R00490, EC 4.3.1.1). Catalysed by aspartate ammonia-lyase: aspA (Rta_09360).
* L-Glutamate <=> L-Glutamine. L-Glutamine + H2O <=> L-Glutamate + Ammonia (R00256, EC 3.5.1.2, 6.3.5.5). Catalysed by glutaminase: Rta_06400; carbamoyl-phosphate synthase large subunit: carB; carbamoyl-phosphate synthase small subunit: carA.
* 2-Oxoglutarate <=> L-Glutamate. 2 L-Glutamate + NADP+ <=> L-Glutamine + 2-Oxoglutarate + NADPH + H+ (R00114, EC 1.4.1.13). Catalysed by glutamate synthase (NADPH) large chain: gltB; glutamate synthase (NADPH) small chain: gtlD.
* L-Glutamate <=> (S)-1-Pyrroline-5-carboxylate. (S)-1-Pyrroline-5-carboxylate + NAD+ + 2 H2O <=> L-Glutamate + NADH + H+ (R00707, EC 1.2.1.88). Catalysed by RHH-type transcriptional regulator, proline utilization regulon repressor / proline dehydrogenase / delta 1-pyrroline-5-carboxylate dehydrogenase: putA.
* Glyoxylate <=> Glycolate. Glycolate + NADP+ <=> Glyoxylate + NADPH + H+ (R00465, EC 1.1.1.79). Catalysed by glyoxylate/hydroxypyruvate/2-ketogluconate reductase: tkrA; glyoxylate/hydroxypyruvate reductase: Rta_06660.
* (4R)-4-Hydroxy-2-oxoglutarate <=> L-erythro-4-Hydroxyglutamate. L-erythro-4-Hydroxyglutamate + 2-Oxoglutarate <=> (4R)-4-Hydroxy-2-oxoglutarate + L-Glutamate (R05052, EC 2.6.1.1). Catalysed by aspartate aminotransferase: aatA.
* L-erythro-4-Hydroxyglutamate <=> L-1-Pyrroline-3-hydroxy-5-carboxylate. L-1-Pyrroline-3-hydroxy-5-carboxylate + NAD+ + 2 H2O <=> L-erythro-4-Hydroxyglutamate + NADH + H+ (R04444, EC 1.2.1.88). Catalysed by RHH-type transcriptional regulator, proline utilization regulon repressor / proline dehydrogenase / delta 1-pyrroline-5-carboxylate dehydrogenase: putA.
* L-erythro-4-Hydroxyglutamate <=> L-1-Pyrroline-3-hydroxy-5-carboxylate. L-1-Pyrroline-3-hydroxy-5-carboxylate + NADP+ + 2 H2O <=> L-erythro-4-Hydroxyglutamate + NADPH + H+ (R04445, EC 1.2.1.88). Catalysed by RHH-type transcriptional regulator, proline utilization regulon repressor / proline dehydrogenase / delta 1-pyrroline-5-carboxylate dehydrogenase: putA.
* L-erythro-4-Hydroxyglutamate <=> L-4-Hydroxyglutamate semialdehyde. L-erythro-4-Hydroxyglutamate + NADH + H+ <=> L-4-Hydroxyglutamate semialdehyde + NAD+ + H2O (R05051, EC 1.2.1.88). Catalysed by RHH-type transcriptional regulator, proline utilization regulon repressor / proline dehydrogenase / delta 1-pyrroline-5-carboxylate dehydrogenase: putA.
* (4R)-4-Hydroxy-2-oxoglutarate <=> L-erythro-4-Hydroxyglutamate. D-Aspartate + (4R)-4-Hydroxy-2-oxoglutarate <=> Oxaloacetate + L-erythro-4-Hydroxyglutamate (R05053, EC 2.6.1.21). Catalysed by D-alanine transaminase: dat (Rta_03530).
* Glyoxylate <=> Glycolate. Glycolate + Acceptor <=> Glyoxylate + Reduced acceptor (R00476, EC 1.1.99.14). Catalysed by glycolate dehydrogenase FAD-linked subunit: glcD; glycolate dehydrogenase FAD-binding subunit: glcE; glycolate dehydrogenase iron-sulfur subunit: gclF.
* L-Serine + Glyoxylate <=> Glycine + Hydroxypyruvate. L-Serine + Pyruvate <=> Hydroxypyruvate + L-Alanine (R00585, EC 2.6.1.51). Catalysed by alanine-glyoxylate transaminase / serine-glyoxylate transaminase / serine-pyruvate transaminase: Rta_16260.
* Glycine <=> L-Threonine. L-Threonine <=> Glycine + Acetaldehyde (R00751, EC 4.1.2.48). Catalysed by threonine aldolase: ltaE (Rta_35820).
* D-Threonine <=> Glycine. D-Threonine <=> Glycine + Acetaldehyde (R08195, EC 4.1.2.42). Catalysed by D-threonine aldolase: Rta_07170.
* L-Aspartate <=> D-Aspartate (R00491, EC 5.1.1.13). Catalysed by aspartate racemase: Rta_14030, Rta_27330.
* Pyruvate <=> (S)-Lactate. (S)-Lactate + 2 Ferricytochrome c <=> Pyruvate + 2 Ferrocytochrome c + 2 H+ (R00196, EC 1.1.2.3). Catalysed by L-lactate dehydrogenase (cytochrome): Rta_27130, lldD (Rta_28850), Rta_29390.
* Acetate <=> Acetyl-CoA. ATP + Acetate + CoA <=> ADP + Acetyl-CoA + Orthophosphate (R00229, EC 6.2.1.13). Catalysed by acetate---CoA ligase (ADP-forming): Rta_14110.
* Acetate <=> Acetyl adenylate. ATP + Acetate <=> Diphosphate + Acetyl adenylate (R00316, EC 6.2.1.1). Catalysed by acetyl-CoA synthetase: Rta_10430, acsA.
* Acetyl adenylate <=> Acetyl-CoA. Acetyl adenylate + CoA <=> AMP + Acetyl-CoA (R00236, EC 6.2.1.1). Catalysed by acetyl-CoA synthetase: Rta_10430, acsA.
* Acetaldehyde <=> Acetate. Acetaldehyde + NAD+ + H2O <=> Acetate + NADH + H+ (R00710, EC 1.2.1.3). Catalysed by aldehyde dehydrogenase (NAD+): Rta_23090.
* Methylphosphonate <=> alpha-D-Ribose 1-methylphosphonate 5-triphosphate. ATP + Methylphosphonate <=> alpha-D-Ribose 1-methylphosphonate 5-triphosphate + Adenine (R10185, EC 2.7.8.37). Catalysed by alpha-D-ribose 1-methylphosphonate 5-triphosphate synthase subunit PhnL: Rta_22430; alpha-D-ribose 1-methylphosphonate 5-triphosphate synthase subunit PhnI: phnI (Rta_22460); alpha-D-ribose 1-methylphosphonate 5-triphosphate synthase subunit PhnH: phnH (Rta_22470); alpha-D-ribose 1-methylphosphonate 5-triphosphate synthase subunit PhnG: phnG (Rta_22480).
* alpha-D-Ribose 1-methylphosphonate 5-triphosphate <=> alpha-D-Ribose 1-methylphosphonate 5-phosphate. alpha-D-Ribose 1-methylphosphonate 5-triphosphate + H2O <=> alpha-D-Ribose 1-methylphosphonate 5-phosphate + Diphosphate (R10186, EC 3.6.1.63). Catalysed by alpha-D-ribose 1-methylphosphonate 5-triphosphate diphosphatase: phnM (Rta_22420).
* alpha-D-Ribose 1-methylphosphonate 5-phosphate <=> alpha-D-Ribose 1,2-cyclic phosphate 5-phosphate. alpha-D-Ribose 1-methylphosphonate 5-phosphate + S-Adenosyl-L-methionine + Reduced acceptor <=> alpha-D-Ribose 1,2-cyclic phosphate 5-phosphate + Methane + L-Methionine + 5'-Deoxyadenosine + Acceptor (R10204, EC 4.7.1.1). Catalysed by alpha-D-ribose 1-methylphosphonate 5-phosphate C-P lyase: phnJ (Rta_22450).
* D-Ribose 1,5-bisphosphate <=> 5-Phospho-alpha-D-ribose 1-diphosphate. D-Ribose 1,5-bisphosphate + ATP <=> 5-Phospho-alpha-D-ribose 1-diphosphate + ADP (R06836, EC 2.7.4.23). Catalysed by ribose 1,5-bisphosphokinase: Rta_22510.
* Pyruvate <=> (R)-Lactate. (R)-Lactate + 2 Ferricytochrome c <=> Pyruvate + 2 Ferrocytochrome c + 2 H+ (R00197, EC 1.1.2.4). Catalysed by D-lactate dehydrogenase (cytochrome): dld (Rta_00850).
* Pyruvate <=> Acetyl-CoA. Pyruvate + CoA + NAD+ <=> Acetyl-CoA + CO2 + NADH + H+ (R00209, EC 1.2.1.104). Catalysed by pyruvate dehydrogenase E1 component: aceE (Rta_05160), aceE (Rta_18670); dihydrolipoyl dehydrogenase: lpd, Rta_18700, Rta_18810; pyruvate dehydrogenase E2 component (dihydrolipoyllysine-residue acetyltransferase): aceF (Rta_18680).
* Pyruvate <=> L-Cysteine. L-Cysteine + H2O <=> Hydrogen sulfide + Pyruvate + Ammonia (R00782, EC 4.4.1.13). Catalysed by cysteine-S-conjugate beta-lyase: Rta_19080.
* L-Cystine <=> Thiocysteine. L-Cystine + H2O <=> Pyruvate + Ammonia + Thiocysteine (R02408, EC 4.4.1.13). Catalysed by cysteine-S-conjugate beta-lyase: Rta_19080.
* L-Cysteate <=> 3-Sulfopyruvate. L-Cysteate + 2-Oxoglutarate <=> 3-Sulfopyruvate + L-Glutamate (R02433, EC 2.6.1.1). Catalysed by aspartate aminotransferase: aatA.
* L-Cysteate <=> Pyruvate. L-Cysteate + H2O <=> Pyruvate + HSO3- + Ammonia (R07634, EC 4.4.1.25). Catalysed by L-cysteate sulfo-lyase: dcyD (Rta_27290).
* Pyruvate <=> D-Alanine. D-Alanine + 2-Oxoglutarate <=> Pyruvate + D-Glutamate (R01148, EC 2.6.1.21). Catalysed by D-alanine transaminase: dat.
* D-Alanine <=> D-Alanyl-D-alanine. ATP + 2 D-Alanine <=> ADP + Orthophosphate + D-Alanyl-D-alanine (R01150, EC 6.3.2.4). Catalysed by D-alanine-D-alanine ligase: ddlA (Rta_09720).
* Pyruvate <=> D-Alanine. D-Amino acid + Pyruvate <=> 2-Oxo acid + D-Alanine (R01344, EC 2.6.1.21). Catalysed by D-alanine transaminase: dat.
* Pyruvate <=> Mercaptopyruvate. Mercaptopyruvate + Thioredoxin <=> Hydrogen sulfide + Pyruvate + Thioredoxin disulfide (R03105, EC 2.8.1.2). Catalysed by thiosulfate/3-mercaptopyruvate sulfurtransferase: Rta_13050.
* D-Cysteine <=> Pyruvate. D-Cysteine + H2O <=> Hydrogen sulfide + Ammonia + Pyruvate (R01874, EC 4.4.1.15). Catalysed by D-cysteine desulfhydrase: Rta_18290.
* Pyruvate <=> Acetate. Pyruvate + Ubiquinone + H2O <=> Acetate + Ubiquinol + CO2 (R03145, EC 1.2.5.1). Catalysed by pyruvate dehydrogenase (quinone): Rta_26940.
* 3-Sulfinylpyruvate <=> 3-Sulfino-L-alanine. 3-Sulfino-L-alanine + 2-Oxoglutarate <=> 3-Sulfinylpyruvate + L-Glutamate (R02619, EC 2.6.1.1). Catalysed by aspartate aminotransferase: aatA.
* L-Cysteine + [Enzyme]-cysteine <=> [Enzyme]-S-sulfanylcysteine. [Enzyme]-cysteine + L-Cysteine <=> [Enzyme]-S-sulfanylcysteine + L-Alanine (R07460, EC 2.8.1.7). Catalysed by cysteine desulfurase: iscS (Rta_18360).
* Mercaptopyruvate <=> L-Cysteine. L-Cysteine + 2-Oxoglutarate <=> Mercaptopyruvate + Glutamate (R00896, EC 2.6.1.1). Catalysed by aspartate aminotransferase: aatA.
* Phosphoenolpyruvate <=> Pyruvate. Nucleoside triphosphate + Pyruvate <=> NDP + Phosphoenolpyruvate (R02320, EC 2.7.1.40). Catalysed by pyruvate kinase: pykA.
* Oxaloacetate <=> L-Aspartate. L-Aspartate + H2O + Oxygen <=> Oxaloacetate + Ammonia + Hydrogen peroxide (R00357, EC 1.4.3.16). Catalysed by L-aspartate oxidase: nadB.
* 2-Oxoglutarate <=> Succinyl-CoA. 2-Oxoglutarate + CoA + NAD+ <=> Succinyl-CoA + CO2 + NADH + H+ (R08549, EC 1.2.1.105). Catalysed by 2-oxoglutarate dehydrogenase E1 component: sucA; dihydrolipoyl dehydrogenase: lpd, Rta_18700, Rta_18810; 2-oxoglutarate dehydrogenase E2 component (dihydrolipoamide succinyltransferase): sucB.
* D-Glutamate <=> D-Glutamine. D-Glutamine + H2O <=> D-Glutamate + Ammonia (R01579, EC 3.5.1.2). Catalysed by glutaminase: Rta_06400.
* (3S)-Citramalyl-CoA <=> (S)-2-Methylmalate. Succinyl-CoA + (S)-2-Methylmalate <=> Succinate + (3S)-Citramalyl-CoA (R03154, EC 2.8.3.22). Catalysed by itaconate CoA-transferase: Rta_16640.
* Succinate semialdehyde <=> 2,4-Dihydroxyhept-2-enedioate. Succinate semialdehyde + Pyruvate <=> 2,4-Dihydroxyhept-2-enedioate (R01647, EC 4.1.2.52). Catalysed by 4-hydroxy-2-oxoheptanedioate aldolase: Rta_01760.
* 4-Hydroxybutanoic acid <=> Succinate semialdehyde. 4-Hydroxybutanoic acid + NAD+ <=> Succinate semialdehyde + NADH + H+ (R01644, EC 1.1.1.61). Catalysed by 4-hydroxybutyrate dehydrogenase: Rta_19890.
* 2-Methylpropanoyl-CoA <=> 2-Methylprop-2-enoyl-CoA. 2-Methylpropanoyl-CoA + Acceptor <=> 2-Methylprop-2-enoyl-CoA + Reduced acceptor (R02661, EC 1.3.8.1, 1.3.8.7). Catalysed by butyryl-CoA dehydrogenase: Rta_05720; acyl-CoA dehydrogenase: Rta_06620, Rta_14140, Rta_14210, Rta_16630, Rta_22080.
* 2-Methylprop-2-enoyl-CoA <=> (S)-3-Hydroxyisobutyryl-CoA. 2-Methylprop-2-enoyl-CoA + H2O <=> (S)-3-Hydroxyisobutyryl-CoA (R04224, EC 4.2.1.17). Catalysed by enoyl-CoA hydratase: Rta_34370.
* (S)-3-Hydroxyisobutyrate <=> (S)-Methylmalonate semialdehyde. (S)-3-Hydroxyisobutyrate + NAD+ <=> (S)-Methylmalonate semialdehyde + NADH + H+ (R05066, EC 1.1.1.31). Catalysed by 3-hydroxyisobutyrate dehydrogenase: Rta_05920.
* (S)-Methylmalonate semialdehyde <=> Propanoyl-CoA. (S)-Methylmalonate semialdehyde + CoA + NAD+ <=> Propanoyl-CoA + CO2 + NADH + H+ (R00935, EC 1.2.1.27). Catalysed by malonate-semialdehyde dehydrogenase (acetylating) / methylmalonate-semialdehyde dehydrogenase: Rta_02980.
* (S)-Methylmalonate semialdehyde <=> Methylmalonate. (S)-Methylmalonate semialdehyde + NAD+ + H2O <=> Methylmalonate + NADH + H+ (R03869, EC 1.2.1.3). Catalysed by aldehyde dehydrogenase (NAD+): Rta_23090.
* (S)-Methylmalonate semialdehyde <=> L-3-Aminoisobutanoate. L-Alanine + (S)-Methylmalonate semialdehyde <=> Pyruvate + L-3-Aminoisobutanoate (R04187, EC 2.6.1.18). Catalysed by beta-alanine--pyruvate transaminase: Rta_36600.
* 2-Methylpropanoyl-CoA <=> [Dihydrolipoyllysine-residue (2-methylpropanoyl)transferase] S-(2-methylpropanoyl)dihydrolipoyllysine. 2-Methylpropanoyl-CoA + Enzyme N6-(dihydrolipoyl)lysine <=> CoA + [Dihydrolipoyllysine-residue (2-methylpropanoyl)transferase] S-(2-methylpropanoyl)dihydrolipoyllysine (R02662, EC 2.3.1.168). Catalysed by 2-oxoisovalerate dehydrogenase E2 component (dihydrolipoyl transacylase): bkdB.
* (9Z,12Z,15Z)-Octadecatrienoic acid <=> Phosphatidylcholine. Phosphatidylcholine + H2O <=> 1-Acyl-sn-glycero-3-phosphocholine + (9Z,12Z,15Z)-Octadecatrienoic acid (R07859, EC 3.1.1.4). Catalysed by phospholipase A1/A2: Rta_04060.
* (9Z,12Z,15Z)-Octadecatrienoic acid <=> Phosphatidylcholine. Phosphatidylcholine + H2O <=> 2-Acyl-sn-glycero-3-phosphocholine + (9Z,12Z,15Z)-Octadecatrienoic acid (R07860, EC 3.1.1.32). Catalysed by phospholipase A1/A2: Rta_04060.
* D-Phenylalanine <=> Phenylpyruvate. D-Phenylalanine + H2O + Quinone <=> Phenylpyruvate + Ammonia + Hydroquinone (R01374, EC 1.4.5.1). Catalysed by D-amino-acid dehydrogenase: dadA (Rta_01190), dadA (Rta_17410).
* Phenylpyruvate <=> 2-Hydroxyphenylacetate. Phenylpyruvate + Oxygen <=> 2-Hydroxyphenylacetate + CO2 (R01372, EC 1.13.11.27). Catalysed by 4-hydroxyphenylpyruvate dioxygenase: Rta_05500.
* D-Phenylalanine <=> Phenylpyruvate. D-Phenylalanine + 2-Oxoglutarate <=> Phenylpyruvate + D-Glutamate (R01582, EC 2.6.1.21). Catalysed by D-alanine transaminase: dat.
* 2,5-Dihydroxybenzoate <=> Maleylpyruvate. 2,5-Dihydroxybenzoate + Oxygen <=> Maleylpyruvate (R02656, EC 1.13.11.4). Catalysed by gentisate 1,2-dioxygenase: Rta_17930.
* 3-Fumarylpyruvate <=> Fumarate + Pyruvate. 3-Fumarylpyruvate + H2O <=> Fumarate + Pyruvate (R01085, EC 3.7.1.20). Catalysed by fumarylpyruvate hydrolase: Rta_17920.
* L-Phenylalanine <=> N-Acetyl-L-phenylalanine. Acetyl-CoA + L-Phenylalanine <=> CoA + N-Acetyl-L-phenylalanine (R00693, EC 2.3.1.53). Catalysed by L-phenylalanine/L-methionine N-acetyltransferase: Rta_12070.
* L-Phenylalanine <=> 2-Phenylacetamide. L-Phenylalanine + Oxygen <=> 2-Phenylacetamide + CO2 (R00698, EC 1.11.1.21). Catalysed by catalase-peroxidase: katG (Rta_04130).
* L-Phenylalanine <=> L-Tyrosine. Tetrahydrobiopterin + L-Phenylalanine + Oxygen <=> Dihydrobiopterin + L-Tyrosine + H2O (R01795, EC 1.14.16.1). Catalysed by phenylalanine-4-hydroxylase: phhA (Rta_05490).
* (S)-4-Hydroxymandelate <=> 4-Hydroxyphenylglyoxylate. (S)-4-Hydroxymandelate + Oxygen <=> 4-Hydroxyphenylglyoxylate + Hydrogen peroxide (R06633, EC 1.1.3.46). Catalysed by 4-hydroxymandelate oxidase: Rta_24240.
* Mandelonitrile <=> Prunasin. Prunasin + H2O <=> Mandelonitrile + D-Glucose (R02558, EC 3.2.1.21). Catalysed by beta-glucosidase: Rta_06220.
* Prunasin <=> Amygdalin. Prunasin + D-Glucose <=> Amygdalin + H2O (R02985, EC 3.2.1.21). Catalysed by beta-glucosidase: Rta_06220.
* Quercetin <=> Isoquercitrin. Isoquercitrin + H2O <=> Quercetin + beta-D-Glucose (R13065, EC 3.2.1.21). Catalysed by beta-glucosidase: Rta_06220.
* Ferulate <=> Feruloyl-CoA. Ferulate + CoA + ATP <=> Feruloyl-CoA + Products of ATP breakdown (R05744, EC 6.2.1.34). Catalysed by trans-feruloyl-CoA synthase: Rta_25010.
* 4-Coumaryl alcohol <=> p-Hydroxyphenyl lignin (R04007, EC 1.11.1.21). Catalysed by catalase-peroxidase: katG.
* Coniferyl alcohol <=> Guaiacyl lignin (R02596, EC 1.11.1.21). Catalysed by catalase-peroxidase: katG.
* Sinapyl alcohol <=> Syringyl lignin (R03919, EC 1.11.1.21). Catalysed by catalase-peroxidase: katG.
* Itaconate <=> Itaconyl-CoA. ATP + Itaconate + CoA <=> ADP + Orthophosphate + Itaconyl-CoA (R02404, EC 6.2.1.5). Catalysed by succinyl-CoA synthetase alpha subunit: sucD; succinyl-CoA synthetase beta subunit: sucC.
* Itaconate <=> Itaconyl-CoA. Succinyl-CoA + Itaconate <=> Succinate + Itaconyl-CoA (R02407, EC 2.8.3.-). Catalysed by itaconate CoA-transferase: Rta_16640.
* GTP <=> Guanosine 3'-diphosphate 5'-triphosphate. ATP + GTP <=> AMP + Guanosine 3'-diphosphate 5'-triphosphate (R00429, EC 2.7.6.5). Catalysed by GTP pyrophosphokinase: relA (Rta_17350); GTP diphosphokinase / guanosine-3',5'-bis(diphosphate) 3'-diphosphatase: relA (Rta_33000).
* Guanosine 3'-diphosphate 5'-triphosphate <=> Guanosine 3',5'-bis(diphosphate). Guanosine 3'-diphosphate 5'-triphosphate + H2O <=> Guanosine 3',5'-bis(diphosphate) + Orthophosphate (R03409, EC 3.6.1.11, 3.6.1.40). Catalysed by exopolyphosphatase / guanosine-5'-triphosphate,3'-diphosphate pyrophosphatase: ppx (Rta_23550).
* Guanosine 3',5'-bis(diphosphate) <=> GDP. Guanosine 3',5'-bis(diphosphate) + H2O <=> GDP + Diphosphate (R00336, EC 3.1.7.2). Catalysed by GTP diphosphokinase / guanosine-3',5'-bis(diphosphate) 3'-diphosphatase: relA.
* GDP <=> GTP. GTP + Pyruvate <=> GDP + Phosphoenolpyruvate (R00430, EC 2.7.1.40). Catalysed by pyruvate kinase: pykA.
* GTP <=> 3',5'-Cyclic GMP. GTP <=> 3',5'-Cyclic GMP + Diphosphate (R00434, EC 4.6.1.1). Catalysed by adenylate cyclase: Rta_17850, Rta_25120.
* Xanthosine 5'-phosphate <=> Xanthosine. Xanthosine 5'-phosphate + H2O <=> Xanthosine + Orthophosphate (R02719, EC 3.1.3.5). Catalysed by 5'-nucleotidase: Rta_35070; 5'/3'-nucleotidase: surE.
* Xanthosine <=> Xanthine. Xanthosine + Orthophosphate <=> Xanthine + alpha-D-Ribose 1-phosphate (R02297, EC 2.4.2.1). Catalysed by purine/pyrimidine-nucleoside phosphorylase: Rta_10610.
* dGTP <=> dGMP. dGTP + H2O <=> dGMP + Diphosphate (R01855, EC 3.6.1.-). Catalysed by XTP/dITP diphosphohydrolase: Rta_32920.
* dGTP <=> Deoxyguanosine. dGTP + H2O <=> Deoxyguanosine + Triphosphate (R01856, EC 3.1.5.1). Catalysed by dGTPase: Rta_08040.
* Deoxyguanosine <=> dGMP. dGMP + H2O <=> Deoxyguanosine + Orthophosphate (R01968, EC 3.1.3.5). Catalysed by 5'-nucleotidase: Rta_35070; 5'/3'-nucleotidase: surE.
* Dihydrofolate <=> Folate. Dihydrofolate + NAD+ <=> Folate + NADH + H+ (R02235, EC 1.5.1.3). Catalysed by dihydrofolate reductase: folA.
* Folate <=> Tetrahydrofolate. Tetrahydrofolate + 2 NAD+ <=> Folate + 2 NADH + 2 H+ (R00937, EC 1.5.1.3). Catalysed by dihydrofolate reductase: folA.
* Tetrahydrofolate <=> 10-Formyltetrahydrofolate. 10-Formyltetrahydrofolate + H2O <=> Formate + Tetrahydrofolate (R00944, EC 3.5.1.10). Catalysed by formyltetrahydrofolate deformylase: purU (Rta_36630).
* Folinic acid <=> 5,10-Methenyltetrahydrofolate. ATP + Folinic acid + H+ <=> ADP + Orthophosphate + 5,10-Methenyltetrahydrofolate (R02301, EC 6.3.3.2). Catalysed by 5-formyltetrahydrofolate cyclo-ligase: Rta_07440.
* Tetrahydrofolate <=> 10-Formyltetrahydrofolate. L-Methionyl-tRNA + 10-Formyltetrahydrofolate <=> Tetrahydrofolate + N-Formylmethionyl-tRNA (R03940, EC 2.1.2.9). Catalysed by methionyl-tRNA formyltransferase: fmt (Rta_36890).
* Tetrahydrofolate <=> 5,10-Methenyltetrahydrofolate. 5'-Phosphoribosylglycinamide + 5,10-Methenyltetrahydrofolate + H2O <=> 5'-Phosphoribosyl-N-formylglycinamide + Tetrahydrofolate (R04326, EC 2.1.2.2). Catalysed by phosphoribosylglycinamide formyltransferase 1: purN.
* Folate <=> Tetrahydrofolate. Tetrahydrofolate + 2 NADP+ <=> Folate + 2 NADPH + 2 H+ (R00940, EC 1.5.1.3). Catalysed by dihydrofolate reductase: folA.
* Dihydrofolate <=> Folate. Dihydrofolate + NADP+ <=> Folate + NADPH + H+ (R02236, EC 1.5.1.3). Catalysed by dihydrofolate reductase: folA.
* L-Methionine <=> Methanethiol. O-Acetyl-L-homoserine + Methanethiol <=> L-Methionine + Acetate (R00651, EC 2.5.1.49). Catalysed by O-acetylhomoserine (thiol)-lyase: Rta_14560.
* Thiosulfate <=> Sulfite. Thiosulfate + Cyanide ion <=> Sulfite + Thiocyanate (R01931, EC 2.8.1.1). Catalysed by thiosulfate/3-mercaptopyruvate sulfurtransferase: Rta_13050.
* AMP <=> Adenine. AMP + H2O <=> Adenine + D-Ribose 5-phosphate (R00182, EC 3.2.2.4). Catalysed by AMP nucleosidase: amn (Rta_34610).
* AMP <=> Adenosine. ATP + Adenosine <=> ADP + AMP (R00185, EC 2.7.1.20). Catalysed by adenosine kinase: Rta_10020.
* Adenosine <=> Adenine. Adenosine + Orthophosphate <=> Adenine + alpha-D-Ribose 1-phosphate (R01561, EC 2.4.2.1). Catalysed by purine-nucleoside/S-methyl-5'-thioadenosine phosphorylase / adenosine deaminase: Rta_18080; purine/pyrimidine-nucleoside phosphorylase: Rta_10610.
* ATP <=> 3',5'-Cyclic AMP. ATP <=> 3',5'-Cyclic AMP + Diphosphate (R00089, EC 4.6.1.1). Catalysed by adenylate cyclase: Rta_17850, Rta_25120.
* dATP <=> dADP. dATP + Pyruvate <=> dADP + Phosphoenolpyruvate (R01138, EC 2.7.1.40). Catalysed by pyruvate kinase: pykA.
* dADP <=> dAMP. ATP + dAMP <=> ADP + dADP (R01547, EC 2.7.4.3). Catalysed by adenylate kinase: adk.
* dAMP <=> Deoxyadenosine. dAMP + H2O <=> Deoxyadenosine + Orthophosphate (R02088, EC 3.1.3.5). Catalysed by 5'-nucleotidase: Rta_35070; 5'/3'-nucleotidase: surE.
* Sulfite <=> Sulfate. Sulfite + Oxygen + H2O <=> Sulfate + Hydrogen peroxide (R00533, EC 1.8.3.1). Catalysed by sulfite oxidase: Rta_19240.
* Cob(I)yrinate a,c diamide <=> Adenosyl cobyrinate a,c diamide. Cob(I)yrinate a,c diamide + ATP <=> Adenosyl cobyrinate a,c diamide + Triphosphate (R05220, EC 2.5.1.17). Catalysed by cob(I)alamin adenosyltransferase: Rta_00890; cob(I)alamin adenosyltransferase: Rta_16420.
* Hypoxanthine <=> Adenine. Adenine + H2O <=> Hypoxanthine + Ammonia (R01244, EC 3.5.4.2). Catalysed by adenine deaminase: add (Rta_32240).
* IMP <=> GMP. IMP + Ammonia + NADP+ <=> GMP + NADPH + H+ (R01134, EC 1.7.1.7). Catalysed by GMP reductase: guaC (Rta_12740).
* Dimethylallyl diphosphate <=> tRNA containing 6-isopentenyladenosine. Dimethylallyl diphosphate + tRNA adenine <=> Diphosphate + tRNA containing 6-isopentenyladenosine (R01122, EC 2.5.1.75). Catalysed by tRNA dimethylallyltransferase: miaA (Rta_26050).
* 3-Methyl-2-oxobutanoic acid <=> L-Valine. L-Valine + Pyruvate <=> 3-Methyl-2-oxobutanoic acid + L-Alanine (R01215, EC 2.6.1.66). Catalysed by alanine-synthesizing transaminase: Rta_24050.
* 3-Methyl-2-oxobutanoic acid <=> [Dihydrolipoyllysine-residue (2-methylpropanoyl)transferase] S-(2-methylpropanoyl)dihydrolipoyllysine. 3-Methyl-2-oxobutanoic acid + Enzyme N6-(lipoyl)lysine <=> [Dihydrolipoyllysine-residue (2-methylpropanoyl)transferase] S-(2-methylpropanoyl)dihydrolipoyllysine + CO2 (R01701, EC 1.2.4.4). Catalysed by 2-oxoisovalerate dehydrogenase E1 component subunit alpha: bkdA1; 2-oxoisovalerate dehydrogenase E1 component subunit beta: bkdA2.
* 2-Oxobutanoate <=> 2-(alpha-Hydroxypropyl)thiamine diphosphate. 2-Oxobutanoate + Thiamin diphosphate <=> 2-(alpha-Hydroxypropyl)thiamine diphosphate + CO2 (R10996, EC 1.2.4.4). Catalysed by 2-oxoisovalerate dehydrogenase E1 component subunit alpha: bkdA1; 2-oxoisovalerate dehydrogenase E1 component subunit beta: bkdA2.
* 2-(alpha-Hydroxypropyl)thiamine diphosphate <=> Enzyme N6-(S-propyldihydrolipoyl)lysine. 2-(alpha-Hydroxypropyl)thiamine diphosphate + Enzyme N6-(lipoyl)lysine <=> Enzyme N6-(S-propyldihydrolipoyl)lysine + Thiamin diphosphate (R10997, EC 1.2.4.4). Catalysed by 2-oxoisovalerate dehydrogenase E1 component subunit alpha: bkdA1; 2-oxoisovalerate dehydrogenase E1 component subunit beta: bkdA2.
* (S)-3-Methyl-2-oxopentanoic acid <=> [Dihydrolipoyllysine-residue (2-methylpropanoyl)transferase] S-(2-methylbutanoyl)dihydrolipoyllysine. (S)-3-Methyl-2-oxopentanoic acid + Enzyme N6-(lipoyl)lysine <=> [Dihydrolipoyllysine-residue (2-methylpropanoyl)transferase] S-(2-methylbutanoyl)dihydrolipoyllysine + CO2 (R04225, EC 1.2.4.4). Catalysed by 2-oxoisovalerate dehydrogenase E1 component subunit alpha: bkdA1; 2-oxoisovalerate dehydrogenase E1 component subunit beta: bkdA2.
* (S)-2-Methylbutanoyl-CoA <=> [Dihydrolipoyllysine-residue (2-methylpropanoyl)transferase] S-(2-methylbutanoyl)dihydrolipoyllysine. (S)-2-Methylbutanoyl-CoA + Enzyme N6-(dihydrolipoyl)lysine <=> CoA + [Dihydrolipoyllysine-residue (2-methylpropanoyl)transferase] S-(2-methylbutanoyl)dihydrolipoyllysine (R03174, EC 2.3.1.168). Catalysed by 2-oxoisovalerate dehydrogenase E2 component (dihydrolipoyl transacylase): bkdB.
* D-Fructose <=> D-Fructose 6-phosphate. ATP + D-Fructose <=> ADP + D-Fructose 6-phosphate (R00760, EC 2.7.1.4). Catalysed by fructokinase: Rta_13720.
* D-Fructose 1-phosphate <=> Glycerone phosphate. D-Fructose 1-phosphate <=> Glycerone phosphate + D-Glyceraldehyde (R02568, EC 4.1.2.13). Catalysed by fructose-bisphosphate aldolase, class II: fba.
* D-Mannose <=> D-Mannose 6-phosphate. Protein N(pi)-phospho-L-histidine + D-Mannose <=> Protein histidine + D-Mannose 6-phosphate (R02630, EC 2.7.1.191). Catalysed by mannose PTS system EIIA component: Rta_03440.
* alpha-D-Glucose <=> beta-D-Glucose (R01602, EC 5.1.3.3). Catalysed by aldose 1-epimerase: Rta_17720.
* beta-D-Glucose <=> beta-D-Glucose 6-phosphate. ATP + beta-D-Glucose <=> ADP + beta-D-Glucose 6-phosphate (R01600, EC 2.7.1.2). Catalysed by glucokinase: Rta_07340.
* CTP <=> CMP. CTP + H2O <=> CMP + Diphosphate (R00515, EC 3.6.1.-). Catalysed by nucleoside triphosphate pyrophosphatase: Rta_21145.
* CMP <=> Cytidine. CMP + H2O <=> Cytidine + Orthophosphate (R00511, EC 3.1.3.5). Catalysed by 5'-nucleotidase: Rta_35070; 5'/3'-nucleotidase: surE.
* Uracil <=> Cytosine. Cytosine + H2O <=> Uracil + Ammonia (R00974, EC 3.5.4.1). Catalysed by cytosine/creatinine deaminase: codA (Rta_21350).
* Cytidine <=> Cytosine. Cytidine + Orthophosphate <=> Cytosine + alpha-D-Ribose 1-phosphate (R02296, EC 2.4.2.2). Catalysed by purine/pyrimidine-nucleoside phosphorylase: Rta_10610.

This pathway is Metabolic pathways - Ramlibacter tataouinensis.
KEGG pathway rta01100
